# Cyanoamino acid metabolism - Synechococcus sp. WH 7803
KEGG pathway syx00460
Organism: Synechococcus sp. WH 7803 (Prokaryotes > Bacteria > Cyanobacteriota > Synechococcus)
The steps and any description are KEGG's general ones. This genome's genes are matched to them by orthology.
Class: Metabolism > Metabolism of other amino acids

Reactions:
L-Asparagine => L-Aspartate. L-Asparagine + H2O <=> L-Aspartate + Ammonia (R00485, EC 3.5.1.1). Catalysed by L-asparaginase: SynWH7803_1425, yccC (SynWH7803_2334).
3-Cyano-L-alanine => gamma-Glutamyl-beta-cyanoalanine. 3-Cyano-L-alanine + L-Glutamate <=> gamma-Glutamyl-beta-cyanoalanine + H2O (R03970, EC 2.3.2.2). Catalysed by gamma-glutamyltranspeptidase / glutathione hydrolase: ggt (SynWH7803_0866).
3-Aminopropiononitrile => gamma-Glutamyl-beta-aminopropiononitrile. 3-Aminopropiononitrile + L-Glutamate <=> gamma-Glutamyl-beta-aminopropiononitrile + H2O (R03971, EC 2.3.2.2). Catalysed by gamma-glutamyltranspeptidase / glutathione hydrolase: ggt.
Dhurrin => (S)-4-Hydroxymandelonitrile. Dhurrin + H2O <=> (S)-4-Hydroxymandelonitrile + beta-D-Glucose (R10035, EC 3.2.1.21). Catalysed by beta-glucosidase: Beta-glycosidase of family GH3 (SynWH7803_2219).
Glycine <=> L-Serine. 5,10-Methylenetetrahydrofolate + Glycine + H2O <=> Tetrahydrofolate + L-Serine (R00945, EC 2.1.2.1). Catalysed by glycine hydroxymethyltransferase: glyA (SynWH7803_0303).
Prunasin => Mandelonitrile. Prunasin + H2O <=> Mandelonitrile + D-Glucose (R02558, EC 3.2.1.21). Catalysed by beta-glucosidase: Beta-glycosidase of family GH3.
Amygdalin => Prunasin. Prunasin + D-Glucose <=> Amygdalin + H2O (R02985, EC 3.2.1.21). Catalysed by beta-glucosidase: Beta-glycosidase of family GH3.
Lotaustralin => (2R)-2-Hydroxy-2-methylbutanenitrile. Lotaustralin + H2O <=> (2R)-2-Hydroxy-2-methylbutanenitrile + beta-D-Glucose (R10039, EC 3.2.1.21). Catalysed by beta-glucosidase: Beta-glycosidase of family GH3.
Linamarin => Acetone cyanohydrin. Linamarin + H2O <=> Acetone cyanohydrin + beta-D-Glucose (R10040, EC 3.2.1.21). Catalysed by beta-glucosidase: Beta-glycosidase of family GH3.
